Path2Models BMID000000141516: Penicillin and cephalosporin biosynthesis
Organism: Kocuria rhizophila (strain ATCC 9341 / DSM 348 / NBRC 103217 / DC2201)
1 reaction and 2 genes.
The model assigns no subsystems; reactions are grouped by the KEGG pathway of their KEGG reaction, so a group may be only a fragment of its pathway. Arrows are two-way because the pipeline did not curate directions.

1. Penicillin amidohydrolase (MNXR56509_i), EC 3.5.1.11
   H2O + penicillin <-> 6-aminopenicillanic acid zwitterion + fatty acid anion  (intracellular)
   Genes: KRH_10940 or MetaCyc_GJ8F_1118_MONOMER